De Novo Triacylglycerol Biosynthesis TG(i-20:0/16:0/i-13:0) (SMP0107392, PW108433)

Organism: Rattus norvegicus
Category: Metabolite Pathway / Metabolic

Summary:
A triglyceride (TG, triacylglycerol, TAG, or triacylglyceride) is an ester derived from glycerol and three fatty acids. Triglycerides are the main constituents of body fat in humans and other animals, as well as vegetable fat. They are also present in the blood to enable the bidirectional transference of adipose fat and blood glucose from the liver, and are a major component of human skin oils (Wikipedia). De novo biosynthesis of triglycerides is also known as the phosphatidic acid pathway, and it is mainly associated with the liver and adipose tissue. All membrane-localized enzymes are coloured dark green in the image. First, dihydroxyacetone phosphate (or glycerone phosphate) from glycolysis is used by the cytosolic enzyme glycerol-3-phosphate dehydrogenase [NAD(+)] to synthesize sn-glycerol 3-phosphate. Second, the mitochondrial outer membrane enzyme glycerol-3-phosphate acyltransferase esterifies an acyl-group to the sn-1 position of sn-glycerol 3-phosphate to form 1-acyl-sn-glycerol 3-phosphate (lysophosphatidic acid or LPA). The next three steps are localized to the endoplasmic reticulum membrane. The enzyme 1-acyl-sn-glycerol-3-phosphate acyltransferase converts LPA into phosphatidic acid (1,2-diacyl-sn-glycerol 3-phosphate) by esterifying an acyl-group to the sn-2 position of the glycerol backbone. Next, magnesium-dependent phosphatidate phosphatase catalyzes the conversion of phosphatidic acid into diacylglycerol. Last, the enzyme diacylglycerol O-acyltransferase synthesizes triacylglycerol from diacylglycerol and a fatty acyl-CoA.

Proteins:
Glycerol-3-phosphate dehydrogenase [NAD(+)] (Gpd1l, D3ZAP9); Glycerol-3-phosphate acyltransferase 2, mitochondrial (Gpat2, D3ZI76); 1-acylglycerol-3-phosphate O-acyltransferase 1; Lipin 2; Diacylglycerol O-acyltransferase 1 (Dgat1, Q9ERM3)

Metabolites:
Coenzyme A; DG(i-20:0/16:0/0:0); Dihydroxyacetone phosphate; Glycerol 3-phosphate; Hydrogen Ion; Isoeicosanoyl-CoA; Isotridecanoyl-CoA; LPA(i-20:0/0:0); NAD; NADH; PA(i-20:0/16:0); Palmityl-CoA; Phosphate; TG(i-20:0/16:0/i-13:0); Water

Reactions and transport:
1. NADH + Dihydroxyacetone phosphate + Hydrogen Ion => NAD + Glycerol 3-phosphate; enzyme: Glycerol-3-phosphate dehydrogenase [NAD(+)], cytoplasmic (Gpd1l)
2. Isoeicosanoyl-CoA + Glycerol 3-phosphate => Coenzyme A + LPA(i-20:0/0:0); enzyme: Glycerol-3-phosphate acyltransferase 2, mitochondrial (Gpat2)
3. Transport: LPA(i-20:0/0:0) [Mitochondrial Outer Membrane] => LPA(i-20:0/0:0) [Endoplasmic Reticulum Membrane]
4. LPA(i-20:0/0:0) + Palmityl-CoA => Coenzyme A + PA(i-20:0/16:0); enzyme: 1-acylglycerol-3-phosphate O-acyltransferase 1
5. PA(i-20:0/16:0) + Water => DG(i-20:0/16:0/0:0) + Phosphate; enzyme: Lipin 2
6. DG(i-20:0/16:0/0:0) + Isotridecanoyl-CoA => Coenzyme A + TG(i-20:0/16:0/i-13:0); enzyme: Diacylglycerol O-acyltransferase (Dgat1)

Linked pathways:
Glycolysis via Dihydroxyacetone phosphate

References:
PMID 15057822, PMID 22673903